One subsystem of Bacillota_E_sp_3 (MetabioinfomicsLab/Sanguineti_2025_code), a genome-scale metabolic model of an organism or community that the file does not name: 6 reactions and 4 genes.

1. ATP:AMP phosphotransferase, EC 2.7.4.3
   ATP + H+ + AMP <-> 2 ADP  (cytosol)
   Genes: mca_mca_bin_173119_contig_163703_2724_2080

2. inosine-5'-phosphate:NADP+ oxidoreductase (aminating), EC 1.7.1.7, 1.6.6.8
   2 H+ + NADPH + GMP -> NADP + NH3 + IMP  (cytosol)
   Genes: mca_mca_bin_173119_contig_179266_478_1620

3. IMP:NAD+ oxidoreductase, EC 1.1.1.205, 1.2.1.14
   H2O + NAD + IMP <-> H+ + NADH + XMP  (cytosol)
   Genes: mca_mca_bin_173119_contig_179266_505_1656

4. IMP:L-aspartate ligase (GDP-forming), EC 6.3.4.4
   IMP + L-Aspartate + GTP -> Phosphate + 2 H+ + GDP + Adenylosuccinate  (cytosol)
   Genes: mca_mca_bin_173119_contig_103508_1_999

5. ATP:dAMP phosphotransferase, EC 2.7.4.3
   ATP + H+ + dAMP <-> ADP + dADP  (cytosol)
   Genes: mca_mca_bin_173119_contig_163703_2724_2080

6. 6-thioinosine 5'-monophosphate:NAD+ oxidoreductase, EC 1.1.1.205, 1.2.1.14
   H2O + NAD + 6-Thioinosine 5'-monophosphate <-> H+ + NADH + 6-Thioxanthine 5'-monophosphate  (cytosol)
   Genes: mca_mca_bin_173119_contig_179266_505_1656

Genes: mca_mca_bin_173119_contig_163703_2724_2080, mca_mca_bin_173119_contig_179266_505_1656, mca_mca_bin_173119_contig_179266_478_1620, mca_mca_bin_173119_contig_103508_1_999

Subsystem: seed.pwy529